A KEGG organism pathway
Organism: Rhodobacterales bacterium HKCCA1288 (Prokaryotes > Bacteria > Alphaproteobacteria > unclassified Rhodobacterales)
Projected from a reference pathway through KEGG orthologs, so not all of it need apply to this organism.

Reaction sequence 1:
Step 1: UMP <=> UDP. ATP + UMP <=> ADP + UDP (R00158, EC 2.7.4.22). Catalysed by uridylate kinase: I3V23_03050.
Step 2: UDP <=> UTP. ATP + UDP <=> ADP + UTP (R00156, EC 2.7.4.6). Catalysed by nucleoside-diphosphate kinase: ndk (I3V23_00920).
Step 3: UTP => CTP. ATP + UTP + Ammonia <=> ADP + Orthophosphate + CTP (R00571, EC 6.3.4.2). Catalysed by CTP synthase: I3V23_12025. Alternatively: ATP + UTP + L-Glutamine + H2O <=> ADP + Orthophosphate + CTP + L-Glutamate (R00573, EC 6.3.4.2). Catalysed by CTP synthase: I3V23_12025.
Step 4: CTP <=> CDP. ATP + CDP <=> ADP + CTP (R00570, EC 2.7.4.6). Catalysed by nucleoside-diphosphate kinase: ndk.

Reaction sequence 2:
Step 1: Pantothenate => D-4'-Phosphopantothenate. ATP + Pantothenate <=> ADP + D-4'-Phosphopantothenate (R03018, EC 2.7.1.33). Catalysed by type III pantothenate kinase: I3V23_04905.
Step 2: D-4'-Phosphopantothenate => (R)-4'-Phosphopantothenoyl-L-cysteine. CTP + D-4'-Phosphopantothenate + L-Cysteine <=> CMP + Diphosphate + (R)-4'-Phosphopantothenoyl-L-cysteine (R04231, EC 6.3.2.5). Catalysed by phosphopantothenoylcysteine decarboxylase / phosphopantothenate---cysteine ligase: coaBC (I3V23_11355).
Step 3: (R)-4'-Phosphopantothenoyl-L-cysteine => Pantetheine 4'-phosphate. (R)-4'-Phosphopantothenoyl-L-cysteine <=> Pantetheine 4'-phosphate + CO2 (R03269, EC 4.1.1.36). Catalysed by phosphopantothenoylcysteine decarboxylase / phosphopantothenate---cysteine ligase: coaBC.
Step 4: Pantetheine 4'-phosphate => Dephospho-CoA. ATP + Pantetheine 4'-phosphate <=> Diphosphate + Dephospho-CoA (R03035, EC 2.7.7.3). Catalysed by pantetheine-phosphate adenylyltransferase: coaD (I3V23_03410).
Step 5: Dephospho-CoA => CoA. ATP + Dephospho-CoA <=> ADP + CoA (R00130, EC 2.7.1.24). Catalysed by dephospho-CoA kinase: coaE (I3V23_09320).

Reaction sequence 3:
Step 1: GTP => (8S)-3',8-Cyclo-7,8-dihydroguanosine 5'-triphosphate. GTP + S-Adenosyl-L-methionine + Reduced acceptor <=> (8S)-3',8-Cyclo-7,8-dihydroguanosine 5'-triphosphate + 5'-Deoxyadenosine + L-Methionine + Acceptor (R09394, EC 4.1.99.22). Catalysed by GTP 3',8-cyclase: moaA (I3V23_05605).
Step 2: (8S)-3',8-Cyclo-7,8-dihydroguanosine 5'-triphosphate => Precursor Z. (8S)-3',8-Cyclo-7,8-dihydroguanosine 5'-triphosphate + H2O <=> Precursor Z + Diphosphate (R11372, EC 4.6.1.17). Catalysed by cyclic pyranopterin monophosphate synthase: moaC (I3V23_03535).
Step 3: Precursor Z => Molybdopterin. Precursor Z + 2 Thiocarboxy-[sulfur-carrier protein] <=> Molybdopterin + 2 Sulfur-carrier protein (R09395, EC 2.8.1.12). Catalysed by molybdopterin synthase catalytic subunit: I3V23_07415.
Step 4: Molybdopterin => Adenylated molybdopterin. ATP + Molybdopterin <=> Diphosphate + Adenylated molybdopterin (R09726, EC 2.7.7.75). Catalysed by molybdopterin adenylyltransferase: moaB (I3V23_07360).
Step 5: Adenylated molybdopterin => Molybdoenzyme molybdenum cofactor. Adenylated molybdopterin + Molybdate <=> Molybdoenzyme molybdenum cofactor + AMP + H2O (R09735, EC 2.10.1.1). Catalysed by molybdopterin molybdotransferase: I3V23_03540.

Reaction sequence 4:
Step 1: IMP => N6-(1,2-Dicarboxyethyl)-AMP. GTP + IMP + L-Aspartate <=> GDP + Orthophosphate + N6-(1,2-Dicarboxyethyl)-AMP (R01135, EC 6.3.4.4). Catalysed by adenylosuccinate synthase: I3V23_12035.
Step 2: N6-(1,2-Dicarboxyethyl)-AMP => AMP. N6-(1,2-Dicarboxyethyl)-AMP <=> Fumarate + AMP (R01083, EC 4.3.2.2). Catalysed by adenylosuccinate lyase: I3V23_00525.
Step 3: AMP => ADP. ATP + AMP <=> 2 ADP (R00127, EC 2.7.4.3). Catalysed by adenylate kinase: I3V23_10615, I3V23_10940.
Step 4: ADP => ATP. ATP + NDP <=> ADP + Nucleoside triphosphate (R00331, EC 2.7.4.6). Catalysed by nucleoside-diphosphate kinase: ndk.

Reaction sequence 5:
Step 1: Tetrahydrofolate => 5,10-Methylenetetrahydrofolate. 5,10-Methylenetetrahydrofolate + Glycine + H2O <=> Tetrahydrofolate + L-Serine (R00945, EC 2.1.2.1). Catalysed by glycine hydroxymethyltransferase: I3V23_12235.
Step 2: 5,10-Methylenetetrahydrofolate <=> 5,10-Methenyltetrahydrofolate. 5,10-Methylenetetrahydrofolate + NADP+ <=> 5,10-Methenyltetrahydrofolate + NADPH (R01220, EC 1.5.1.5). Catalysed by methylenetetrahydrofolate dehydrogenase (NADP+) / methenyltetrahydrofolate cyclohydrolase: folD (I3V23_11510).
Step 3: 5,10-Methenyltetrahydrofolate <=> 10-Formyltetrahydrofolate. 5,10-Methenyltetrahydrofolate + H2O <=> 10-Formyltetrahydrofolate + H+ (R01655, EC 3.5.4.9). Catalysed by methylenetetrahydrofolate dehydrogenase (NADP+) / methenyltetrahydrofolate cyclohydrolase: folD.
Step 4: 10-Formyltetrahydrofolate => Tetrahydrofolate. Tetrahydrofolate + Formate + ATP <=> ADP + Orthophosphate + 10-Formyltetrahydrofolate (R00943, EC 6.3.4.3). Catalysed by formate--tetrahydrofolate ligase: I3V23_11515.

Reaction sequence 6:
Step 1: Octanoyl-[acp] => [Lipoyl-carrier protein E2]-N6-octanoyl-L-lysine. Octanoyl-[acp] + Lipoyl-carrier protein E2 <=> [Lipoyl-carrier protein E2]-N6-octanoyl-L-lysine + Acyl-carrier protein (R12427, EC 2.3.1.181). Catalysed by lipoyl(octanoyl) transferase: lipB (I3V23_00290).
Step 2: [Lipoyl-carrier protein E2]-N6-octanoyl-L-lysine => Enzyme N6-(dihydrolipoyl)lysine. [Lipoyl-carrier protein E2]-N6-octanoyl-L-lysine + [Fe-S] cluster scaffold protein carrying a [4Fe-4S]2+ cluster + 2 S-Adenosyl-L-methionine + 2 Reduced [2Fe-2S] ferredoxin + 8 H+ <=> Enzyme N6-(dihydrolipoyl)lysine + [Fe-S] cluster scaffold protein + 2 Hydrogen sulfide + 4 Fe2+ + 2 L-Methionine + 2 5'-Deoxyadenosine + 2 Oxidized [2Fe-2S] ferredoxin (R12423, EC 2.8.1.8). Catalysed by lipoyl synthase: lipA (I3V23_02855).
Step 3: From the substrate of step 1: Octanoyl-[acp] => [Glycine cleavage system H]-N6-octanoyl-L-lysine. Octanoyl-[acp] + Glycine cleavage system H <=> [Glycine cleavage system H]-N6-octanoyl-L-lysine + Acyl-carrier protein (R12428, EC 2.3.1.181). Catalysed by lipoyl(octanoyl) transferase: lipB.
Step 4: [Glycine cleavage system H]-N6-octanoyl-L-lysine => Dihydrolipoylprotein. [Glycine cleavage system H]-N6-octanoyl-L-lysine + [Fe-S] cluster scaffold protein carrying a [4Fe-4S]2+ cluster + 2 S-Adenosyl-L-methionine + 2 Reduced [2Fe-2S] ferredoxin + 8 H+ <=> Dihydrolipoylprotein + [Fe-S] cluster scaffold protein + 2 Hydrogen sulfide + 4 Fe2+ + 2 L-Methionine + 2 5'-Deoxyadenosine + 2 Oxidized [2Fe-2S] ferredoxin (R12424, EC 2.8.1.8). Catalysed by lipoyl synthase: lipA.

Reaction sequence 7:
Step 1: L-Glutamate => gamma-L-Glutamyl-L-cysteine. ATP + L-Glutamate + L-Cysteine <=> ADP + Orthophosphate + gamma-L-Glutamyl-L-cysteine (R00894, EC 6.3.2.2). Catalysed by glutamate---cysteine ligase: I3V23_07385.
Step 2: gamma-L-Glutamyl-L-cysteine => Glutathione. ATP + gamma-L-Glutamyl-L-cysteine + Glycine <=> ADP + Orthophosphate + Glutathione (R00497, EC 6.3.2.3). Catalysed by glutathione synthase: gshB (I3V23_11325).

Reaction sequence 8 (genes listed for only part of it):
Step 1: L-Glutamate => L-Glutamyl-tRNA(Glu). tRNA(Glu) + L-Glutamate + ATP <=> L-Glutamyl-tRNA(Glu) + Diphosphate + AMP (R05578, EC 6.1.1.17). Catalysed by glutamyl-tRNA synthetase: I3V23_03560, I3V23_06765.
Step 2: L-Glutamyl-tRNA(Glu) => (S)-4-Amino-5-oxopentanoate. Reaction R04109. No gene is listed for this step.
Step 3: (S)-4-Amino-5-oxopentanoate => 5-Aminolevulinate. Reaction R02272. No gene is listed for this step.
Step 4: 5-Aminolevulinate => Porphobilinogen. 2 5-Aminolevulinate <=> Porphobilinogen + 2 H2O (R00036, EC 4.2.1.24). Catalysed by porphobilinogen synthase: hemB (I3V23_02750).
Step 5: Porphobilinogen => Hydroxymethylbilane. 4 Porphobilinogen + H2O <=> Hydroxymethylbilane + 4 Ammonia (R00084, EC 2.5.1.61). Catalysed by hydroxymethylbilane synthase: hemC (I3V23_07095).
Step 6: Hydroxymethylbilane => Uroporphyrinogen III. Hydroxymethylbilane <=> Uroporphyrinogen III + H2O (R03165, EC 4.2.1.75). Catalysed by uroporphyrinogen-III synthase: I3V23_09870.
Step 7: Uroporphyrinogen III => Coproporphyrinogen III. Uroporphyrinogen III <=> Coproporphyrinogen III + 4 CO2 (R03197, EC 4.1.1.37). Catalysed by uroporphyrinogen decarboxylase: I3V23_07100.
Step 8: Coproporphyrinogen III => Protoporphyrinogen IX. Coproporphyrinogen III + Oxygen <=> Protoporphyrinogen IX + 2 CO2 + 2 H2O (R03220, EC 1.3.3.3). Catalysed by coproporphyrinogen III oxidase: hemF (I3V23_07110). Alternatively: Coproporphyrinogen III + 2 S-Adenosyl-L-methionine <=> Protoporphyrinogen IX + 2 CO2 + 2 L-Methionine + 2 5'-Deoxyadenosine (R06895, EC 1.3.98.3). Catalysed by oxygen-independent coproporphyrinogen III oxidase: hemN (I3V23_07180).
Step 9: Protoporphyrinogen IX => Protoporphyrin. Protoporphyrinogen IX + 3 Acceptor <=> Protoporphyrin + 3 Reduced acceptor (R12605, EC 1.3.99.-). Catalysed by protoporphyrinogen IX oxidase: I3V23_10775.
Step 10: Protoporphyrin => Heme. Protoporphyrin + Fe2+ <=> Heme + 2 H+ (R00310, EC 4.98.1.1). Catalysed by protoporphyrin/coproporphyrin ferrochelatase: I3V23_08790.

Reaction sequence 9 (genes listed for only part of it):
Step 1: Cob(II)yrinate a,c diamide => Adenosyl cobyrinate a,c diamide. 2 ATP + 2 Cob(II)yrinate a,c diamide + [Reduced NADPH---hemoprotein reductase] <=> 2 Triphosphate + 2 Adenosyl cobyrinate a,c diamide + [Oxidized NADPH---hemoprotein reductase] (R12184, EC 2.5.1.17). Catalysed by cob(I)alamin adenosyltransferase: I3V23_10390; cob(I)alamin adenosyltransferase: cobO (I3V23_08845).
Step 2: Adenosyl cobyrinate a,c diamide => Adenosyl cobyrinate hexaamide. Adenosyl cobyrinate a,c diamide + 4 L-Glutamine + 4 ATP + 4 H2O <=> Adenosyl cobyrinate hexaamide + 4 L-Glutamate + 4 Orthophosphate + 4 ADP (R05225, EC 6.3.5.10). Catalysed by adenosylcobyric acid synthase: I3V23_08840.
Step 3: Adenosyl cobyrinate hexaamide => Adenosyl cobinamide. ATP + Adenosyl cobyrinate hexaamide + (R)-1-Aminopropan-2-ol <=> ADP + Orthophosphate + Adenosyl cobinamide (R07302, EC 6.3.1.10). Catalysed by cobalamin biosynthesis protein CobC: I3V23_08560; adenosylcobinamide-phosphate synthase: I3V23_08565.
Step 4: Adenosyl cobinamide => Adenosyl cobinamide phosphate. Adenosyl cobinamide + ATP <=> Adenosyl cobinamide phosphate + ADP (R05221, EC 2.7.1.156). Catalysed by adenosylcobinamide kinase / adenosylcobinamide-phosphate guanylyltransferase: cobU (I3V23_11305). Alternatively: Adenosyl cobinamide + GTP <=> Adenosyl cobinamide phosphate + GDP (R06558, EC 2.7.1.156). Catalysed by adenosylcobinamide kinase / adenosylcobinamide-phosphate guanylyltransferase: cobU.
Alternative to steps 3-4: Adenosyl cobyrinate hexaamide => Adenosyl cobinamide phosphate. Adenosyl cobyrinate hexaamide + D-1-Aminopropan-2-ol O-phosphate + ATP <=> Adenosyl cobinamide phosphate + ADP + Orthophosphate (R06529, EC 6.3.1.10). Catalysed by cobalamin biosynthesis protein CobC: I3V23_08560; adenosylcobinamide-phosphate synthase: I3V23_08565.
Step 5: Adenosyl cobinamide phosphate => Adenosine-GDP-cobinamide. Adenosyl cobinamide phosphate + GTP <=> Adenosine-GDP-cobinamide + Diphosphate (R05222, EC 2.7.7.62). Catalysed by adenosylcobinamide kinase / adenosylcobinamide-phosphate guanylyltransferase: cobU.
Step 6: New starting compound: Dimethylbenzimidazole => N1-(5-Phospho-alpha-D-ribosyl)-5,6-dimethylbenzimidazole. Nicotinate D-ribonucleotide + Dimethylbenzimidazole <=> Nicotinate + N1-(5-Phospho-alpha-D-ribosyl)-5,6-dimethylbenzimidazole + H+ (R04148, EC 2.4.2.21). Catalysed by nicotinate-nucleotide--dimethylbenzimidazole phosphoribosyltransferase: cobT (I3V23_05700).
Step 7: N1-(5-Phospho-alpha-D-ribosyl)-5,6-dimethylbenzimidazole => alpha-Ribazole. Reaction R04594. No gene is listed for this step.
Step 8: Adenosine-GDP-cobinamide + alpha-Ribazole => Cobamide coenzyme. Cobamide coenzyme + GMP <=> Adenosine-GDP-cobinamide + alpha-Ribazole (R05223, EC 2.7.8.26). Catalysed by adenosylcobinamide-GDP ribazoletransferase: I3V23_05705.

Reaction sequence 10 (genes listed for only part of it):
Step 1: Malonyl-[acyl-carrier protein] => Malonyl-[acp] methyl ester. Reaction R09543. No gene is listed for this step.
Step 2: Malonyl-[acp] methyl ester => 3-Ketoglutaryl-[acp] methyl ester. Malonyl-[acp] methyl ester + Malonyl-[acyl-carrier protein] <=> 3-Ketoglutaryl-[acp] methyl ester + CO2 + Acyl-carrier protein (R10115, EC 2.3.1.179, 2.3.1.41). Catalysed by 3-oxoacyl-[acyl-carrier-protein] synthase I: fabB (I3V23_04020); 3-oxoacyl-[acyl-carrier-protein] synthase II: fabF (I3V23_02495).
Step 3: 3-Ketoglutaryl-[acp] methyl ester => 3-Hydroxyglutaryl-[acp] methyl ester. 3-Ketoglutaryl-[acp] methyl ester + NADPH + H+ <=> 3-Hydroxyglutaryl-[acp] methyl ester + NADP+ (R10116, EC 1.1.1.100). Catalysed by 3-oxoacyl-[acyl-carrier protein] reductase: fabG (I3V23_02485), I3V23_04880, I3V23_11615.
Step 4: 3-Hydroxyglutaryl-[acp] methyl ester => Enoylglutaryl-[acp] methyl ester. 3-Hydroxyglutaryl-[acp] methyl ester <=> Enoylglutaryl-[acp] methyl ester + H2O (R10117, EC 4.2.1.59). Catalysed by 3-hydroxyacyl-[acyl-carrier-protein] dehydratase: fabZ (I3V23_01850).
Step 5: Enoylglutaryl-[acp] methyl ester => Glutaryl-[acp] methyl ester. Enoylglutaryl-[acp] methyl ester + NADPH + H+ <=> Glutaryl-[acp] methyl ester + NADP+ (R10118, EC 1.3.1.10). Catalysed by enoyl-[acyl-carrier protein] reductase I: fabI (I3V23_03110), I3V23_04015.
Step 6: Glutaryl-[acp] methyl ester => 3-Ketopimeloyl-[acp] methyl ester. Glutaryl-[acp] methyl ester + Malonyl-[acyl-carrier protein] <=> 3-Ketopimeloyl-[acp] methyl ester + CO2 + Acyl-carrier protein (R10119, EC 2.3.1.179, 2.3.1.41). Catalysed by 3-oxoacyl-[acyl-carrier-protein] synthase I: fabB; 3-oxoacyl-[acyl-carrier-protein] synthase II: fabF.
Step 7: 3-Ketopimeloyl-[acp] methyl ester => 3-Hydroxypimeloyl-[acp] methyl ester. 3-Ketopimeloyl-[acp] methyl ester + NADPH + H+ <=> 3-Hydroxypimeloyl-[acp] methyl ester + NADP+ (R10120, EC 1.1.1.100). Catalysed by 3-oxoacyl-[acyl-carrier protein] reductase: fabG, I3V23_04880, I3V23_11615.
Step 8: 3-Hydroxypimeloyl-[acp] methyl ester => Enoylpimeloyl-[acp] methyl ester. 3-Hydroxypimeloyl-[acp] methyl ester <=> Enoylpimeloyl-[acp] methyl ester + H2O (R10121, EC 4.2.1.59). Catalysed by 3-hydroxyacyl-[acyl-carrier-protein] dehydratase: fabZ.
Step 9: Enoylpimeloyl-[acp] methyl ester => Pimeloyl-[acyl-carrier protein] methyl ester. Enoylpimeloyl-[acp] methyl ester + NADPH + H+ <=> Pimeloyl-[acyl-carrier protein] methyl ester + NADP+ (R10122, EC 1.3.1.10). Catalysed by enoyl-[acyl-carrier protein] reductase I: fabI, I3V23_04015.
Step 10: Pimeloyl-[acyl-carrier protein] methyl ester => Pimeloyl-[acyl-carrier protein]. Reaction R09725. No gene is listed for this step.

Reaction sequence 11:
Step 1: L-Glutamine => Carbamoyl phosphate. 2 ATP + L-Glutamine + HCO3- + H2O <=> 2 ADP + Orthophosphate + L-Glutamate + Carbamoyl phosphate (R00575, EC 6.3.5.5). Catalysed by carbamoyl-phosphate synthase large subunit: carB (I3V23_05935); carbamoyl-phosphate synthase small subunit: carA (I3V23_00270).
Step 2: Carbamoyl phosphate => N-Carbamoyl-L-aspartate. Carbamoyl phosphate + L-Aspartate <=> Orthophosphate + N-Carbamoyl-L-aspartate (R01397, EC 2.1.3.2). Catalysed by aspartate carbamoyltransferase catalytic subunit: I3V23_07370.
Step 3: N-Carbamoyl-L-aspartate => (S)-Dihydroorotate. (S)-Dihydroorotate + H2O <=> N-Carbamoyl-L-aspartate (R01993, EC 3.5.2.3). Catalysed by dihydroorotase: pyrC (I3V23_03795), pyrC (I3V23_07375).
Step 4: (S)-Dihydroorotate => Orotate. (S)-Dihydroorotate + Quinone <=> Orotate + Hydroquinone (R01868, EC 1.3.5.2). Catalysed by dihydroorotate dehydrogenase: I3V23_12330.
Step 5: Orotate + 5-Phospho-alpha-D-ribose 1-diphosphate => Orotidine 5'-phosphate. Orotidine 5'-phosphate + Diphosphate <=> Orotate + 5-Phospho-alpha-D-ribose 1-diphosphate (R01870, EC 2.4.2.10). Catalysed by orotate phosphoribosyltransferase: I3V23_03800.
Step 6: Orotidine 5'-phosphate => UMP. Orotidine 5'-phosphate <=> UMP + CO2 (R00965, EC 4.1.1.23). Catalysed by orotidine-5'-phosphate decarboxylase: pyrF (I3V23_07825).

Reaction sequence 12 (genes listed for only part of it):
Step 1: L-Glutamyl-tRNA(Glu) => (S)-4-Amino-5-oxopentanoate. Reaction R04109. No gene is listed for this step.
Step 2: (S)-4-Amino-5-oxopentanoate => 5-Aminolevulinate. Reaction R02272. No gene is listed for this step.
Step 3: 5-Aminolevulinate => Porphobilinogen. Reaction R00036 (hemB), as in step 4 of reaction sequence 8.
Step 4: Porphobilinogen => Hydroxymethylbilane. Reaction R00084 (hemC), as in step 5 of reaction sequence 8.
Step 5: Hydroxymethylbilane => Uroporphyrinogen III. Reaction R03165 (I3V23_09870), as in step 6 of reaction sequence 8.
Step 6: Uroporphyrinogen III => Precorrin 2. 2 S-Adenosyl-L-methionine + Uroporphyrinogen III <=> 2 S-Adenosyl-L-homocysteine + Precorrin 2 (R03194, EC 2.1.1.107). Catalysed by uroporphyrin-III C-methyltransferase / precorrin-2 dehydrogenase / sirohydrochlorin ferrochelatase: cobA (I3V23_03720).
Step 7: Precorrin 2 => Sirohydrochlorin. Precorrin 2 + NAD+ <=> Sirohydrochlorin + NADH + H+ (R03947, EC 1.3.1.76). Catalysed by uroporphyrin-III C-methyltransferase / precorrin-2 dehydrogenase / sirohydrochlorin ferrochelatase: cobA.
Step 8: Sirohydrochlorin => Siroheme. Siroheme + 2 H+ <=> Fe2+ + Sirohydrochlorin (R02864, EC 4.99.1.4). Catalysed by uroporphyrin-III C-methyltransferase / precorrin-2 dehydrogenase / sirohydrochlorin ferrochelatase: cobA.

Reaction sequence 13 (genes listed for only part of it):
Step 1: Chorismate <=> 4-Hydroxybenzoate. Reaction R01302. No gene is listed for this step.
Step 2: 4-Hydroxybenzoate + all-trans-Polyprenyl diphosphate => 4-Hydroxy-3-polyprenylbenzoate. all-trans-Polyprenyl diphosphate + 4-Hydroxybenzoate <=> 4-Hydroxy-3-polyprenylbenzoate + Diphosphate (R05000, EC 2.5.1.39). Catalysed by 4-hydroxybenzoate polyprenyltransferase: I3V23_07400.
Step 3: 4-Hydroxy-3-polyprenylbenzoate => 2-Polyprenylphenol. Reaction R04985. No gene is listed for this step.
Step 4: 2-Polyprenylphenol => 2-Polyprenyl-6-hydroxyphenol. Reaction R08768. No gene is listed for this step.
Step 5: 2-Polyprenyl-6-hydroxyphenol => 2-Polyprenyl-6-methoxyphenol. 2-Polyprenyl-6-hydroxyphenol + S-Adenosyl-L-methionine <=> 2-Polyprenyl-6-methoxyphenol + S-Adenosyl-L-homocysteine (R08769, EC 2.1.1.222). Catalysed by 2-polyprenyl-6-hydroxyphenyl methylase / 3-demethylubiquinone-9 3-methyltransferase: ubiG (I3V23_08815).
Step 6: 2-Polyprenyl-6-methoxyphenol => 2-Methoxy-6-all-trans-polyprenyl-1,4-benzoquinol. 2-Polyprenyl-6-methoxyphenol + Oxygen <=> 2-Methoxy-6-all-trans-polyprenyl-1,4-benzoquinol + H2O (R12658, EC 1.14.13.-). Catalysed by 2-octaprenyl-6-methoxyphenol hydroxylase: I3V23_00110, I3V23_08070.
Step 7: 2-Methoxy-6-all-trans-polyprenyl-1,4-benzoquinol => 5-Methoxy-2-methyl-3-(all-trans-polyprenyl)benzene-1,4-diol. S-Adenosyl-L-methionine + 2-Methoxy-6-all-trans-polyprenyl-1,4-benzoquinol <=> S-Adenosyl-L-homocysteine + 5-Methoxy-2-methyl-3-(all-trans-polyprenyl)benzene-1,4-diol (R09737, EC 2.1.1.201). Catalysed by demethylmenaquinone methyltransferase / 2-methoxy-6-polyprenyl-1,4-benzoquinol methylase: ubiE (I3V23_09985).
Step 8: 5-Methoxy-2-methyl-3-(all-trans-polyprenyl)benzene-1,4-diol => 3-Demethylubiquinol. Reaction R12067. No gene is listed for this step.
Step 9: 3-Demethylubiquinol => Ubiquinol. S-Adenosyl-L-methionine + 3-Demethylubiquinol <=> S-Adenosyl-L-homocysteine + Ubiquinol (R12657, EC 2.1.1.64). Catalysed by 2-polyprenyl-6-hydroxyphenyl methylase / 3-demethylubiquinone-9 3-methyltransferase: ubiG.

Reaction sequence 14 (genes listed for only part of it):
Step 1: D-Erythrose 4-phosphate <=> 4-Phospho-D-erythronate. Reaction R01825. No gene is listed for this step.
Step 2: 4-Phospho-D-erythronate <=> 2-Oxo-3-hydroxy-4-phosphobutanoate. Reaction R04210. No gene is listed for this step.
Step 3: 2-Oxo-3-hydroxy-4-phosphobutanoate <=> O-Phospho-4-hydroxy-L-threonine. O-Phospho-4-hydroxy-L-threonine + 2-Oxoglutarate <=> 2-Oxo-3-hydroxy-4-phosphobutanoate + L-Glutamate (R05085, EC 2.6.1.52). Catalysed by phosphoserine aminotransferase: I3V23_08925.
Step 4: O-Phospho-4-hydroxy-L-threonine => 2-Amino-3-oxo-4-phosphonooxybutyrate. O-Phospho-4-hydroxy-L-threonine + NAD+ <=> 2-Amino-3-oxo-4-phosphonooxybutyrate + NADH + H+ (R05681, EC 1.1.1.262). Catalysed by 4-hydroxythreonine-4-phosphate dehydrogenase: pdxA (I3V23_00870).
Step 5: 2-Amino-3-oxo-4-phosphonooxybutyrate => 3-Amino-2-oxopropyl phosphate. 2-Amino-3-oxo-4-phosphonooxybutyrate <=> 3-Amino-2-oxopropyl phosphate + CO2 (R07406, EC 1.1.1.262). Catalysed by 4-hydroxythreonine-4-phosphate dehydrogenase: pdxA.
Step 6: 3-Amino-2-oxopropyl phosphate => Pyridoxine phosphate. 3-Amino-2-oxopropyl phosphate + 1-Deoxy-D-xylulose 5-phosphate <=> Pyridoxine phosphate + Orthophosphate + 2 H2O (R05838, EC 2.6.99.2). Catalysed by pyridoxine 5-phosphate synthase: I3V23_10275.
Step 7: Pyridoxine phosphate => Pyridoxal phosphate. Pyridoxine phosphate + Oxygen <=> Hydrogen peroxide + Pyridoxal phosphate (R00278, EC 1.4.3.5). Catalysed by pyridoxamine 5'-phosphate oxidase: pdxH (I3V23_03105).

Further reactions:
Hydrogenobyrinate a,c diamide => Cob(II)yrinate a,c diamide. Hydrogenobyrinate a,c diamide + Cobalt ion + ATP + H2O <=> Cob(II)yrinate a,c diamide + Orthophosphate + ADP + H+ (R05227, EC 6.6.1.2). Catalysed by cobaltochelatase CobS: cobS (I3V23_04800); cobaltochelatase CobT: cobT (I3V23_04805).
GTP => 2,5-Diamino-6-(5-phospho-D-ribosylamino)pyrimidin-4(3H)-one. GTP + 4 H2O <=> Formate + 2,5-Diamino-6-(5-phospho-D-ribosylamino)pyrimidin-4(3H)-one + 2 Orthophosphate (R00425, EC 3.5.4.25). Catalysed by GTP cyclohydrolase II: ribA (I3V23_08100).
2,5-Diamino-6-(5-phospho-D-ribosylamino)pyrimidin-4(3H)-one => 5-Amino-6-(5'-phosphoribosylamino)uracil. 2,5-Diamino-6-(5-phospho-D-ribosylamino)pyrimidin-4(3H)-one + H2O <=> 5-Amino-6-(5'-phosphoribosylamino)uracil + Ammonia (R03459, EC 3.5.4.26). Catalysed by diaminohydroxyphosphoribosylaminopyrimidine deaminase / 5-amino-6-(5-phosphoribosylamino)uracil reductase: ribD (I3V23_11795).
5-Amino-6-(5'-phosphoribosylamino)uracil => 5-Amino-6-(5'-phospho-D-ribitylamino)uracil. 5-Amino-6-(5'-phospho-D-ribitylamino)uracil + NADP+ <=> 5-Amino-6-(5'-phosphoribosylamino)uracil + NADPH + H+ (R03458, EC 1.1.1.193). Catalysed by diaminohydroxyphosphoribosylaminopyrimidine deaminase / 5-amino-6-(5-phosphoribosylamino)uracil reductase: ribD.
5-Amino-6-(1-D-ribitylamino)uracil + L-3,4-Dihydroxybutan-2-one 4-phosphate => 6,7-Dimethyl-8-(D-ribityl)lumazine. 5-Amino-6-(1-D-ribitylamino)uracil + L-3,4-Dihydroxybutan-2-one 4-phosphate <=> 6,7-Dimethyl-8-(D-ribityl)lumazine + 2 H2O + Orthophosphate (R04457, EC 2.5.1.78). Catalysed by 6,7-dimethyl-8-ribityllumazine synthase: I3V23_01095.
6,7-Dimethyl-8-(D-ribityl)lumazine => Riboflavin. 2 6,7-Dimethyl-8-(D-ribityl)lumazine <=> Riboflavin + 5-Amino-6-(1-D-ribitylamino)uracil (R00066, EC 2.5.1.9). Catalysed by riboflavin synthase: I3V23_11815.
Riboflavin => FMN. ATP + Riboflavin <=> ADP + FMN (R00549, EC 2.7.1.26). Catalysed by riboflavin kinase / FMN adenylyltransferase: I3V23_05990.
FMN => FAD. ATP + FMN <=> Diphosphate + FAD (R00161, EC 2.7.7.2). Catalysed by riboflavin kinase / FMN adenylyltransferase: I3V23_05990.
4-Amino-5-hydroxymethyl-2-methylpyrimidine diphosphate + 2-(2-Carboxy-4-methylthiazol-5-yl)ethyl phosphate => Thiamin monophosphate. 4-Amino-5-hydroxymethyl-2-methylpyrimidine diphosphate + 2-(2-Carboxy-4-methylthiazol-5-yl)ethyl phosphate <=> Thiamin monophosphate + Diphosphate + CO2 (R10712, EC 2.5.1.3). Catalysed by thiamine-phosphate pyrophosphorylase: I3V23_03300.
Demethylmenaquinol => Menaquinol. Demethylmenaquinol + S-Adenosyl-L-methionine <=> Menaquinol + S-Adenosyl-L-homocysteine (R09736, EC 2.1.1.163). Catalysed by demethylmenaquinone methyltransferase / 2-methoxy-6-polyprenyl-1,4-benzoquinol methylase: ubiE.
Coproporphyrin III => Fe-coproporphyrin III. Fe-coproporphyrin III + 2 H+ <=> Coproporphyrin III + Fe2+ (R11329, EC 4.99.1.9). Catalysed by protoporphyrin/coproporphyrin ferrochelatase: I3V23_08790.
3-Hydroxy-L-kynurenine => 3-Hydroxyanthranilate. 3-Hydroxy-L-kynurenine + H2O <=> 3-Hydroxyanthranilate + L-Alanine (R02668, EC 3.7.1.3). Catalysed by kynureninase: kynU (I3V23_05595).
Nicotinate D-ribonucleotide => Deamino-NAD+. ATP + Nicotinate D-ribonucleotide <=> Diphosphate + Deamino-NAD+ (R03005, EC 2.7.7.18). Catalysed by nicotinate-nucleotide adenylyltransferase: I3V23_06720.
Deamino-NAD+ => NAD+. ATP + Deamino-NAD+ + Ammonia <=> AMP + Diphosphate + NAD+ (R00189, EC 6.3.1.5). Catalysed by NAD+ synthase: I3V23_05860.
Glycine => 5-Aminolevulinate. Succinyl-CoA + Glycine <=> 5-Aminolevulinate + CoA + CO2 (R00830, EC 2.3.1.37). Catalysed by 5-aminolevulinate synthase: hemA (I3V23_03385), hemA (I3V23_09535).
7,8-Dihydroneopterin => 6-(Hydroxymethyl)-7,8-dihydropterin. 7,8-Dihydroneopterin <=> Glycolaldehyde + 6-(Hydroxymethyl)-7,8-dihydropterin (R03504, EC 4.1.2.25). Catalysed by 7,8-dihydroneopterin aldolase/epimerase/oxygenase: I3V23_04760.
6-(Hydroxymethyl)-7,8-dihydropterin => Dihydropteroate. 6-(Hydroxymethyl)-7,8-dihydropterin + 4-Aminobenzoate <=> Dihydropteroate + H2O (R03066, EC 2.5.1.15). Catalysed by dihydropteroate synthase: folP (I3V23_04755).
6-Hydroxymethyl-7,8-dihydropterin diphosphate => Dihydropteroate. 6-Hydroxymethyl-7,8-dihydropterin diphosphate + 4-Aminobenzoate <=> Diphosphate + Dihydropteroate (R03067, EC 2.5.1.15). Catalysed by dihydropteroate synthase: folP.
Dihydropteroate => Dihydrofolate. ATP + Dihydropteroate + L-Glutamate <=> ADP + Orthophosphate + Dihydrofolate (R02237, EC 6.3.2.12, 6.3.2.17). Catalysed by dihydrofolate synthase / folylpolyglutamate synthase: I3V23_09635.
Dihydrofolate <=> Tetrahydrofolate. Tetrahydrofolate + NAD+ <=> Dihydrofolate + NADH + H+ (R00936, EC 1.5.1.3). Catalysed by dihydrofolate reductase: I3V23_05670.
Dihydrofolate <=> Tetrahydrofolate. Tetrahydrofolate + NADP+ <=> Dihydrofolate + NADPH + H+ (R00939, EC 1.5.1.3). Catalysed by dihydrofolate reductase: I3V23_05670.
D-Glucose 1-phosphate => UDP-glucose. UTP + D-Glucose 1-phosphate <=> Diphosphate + UDP-glucose (R00289, EC 2.7.7.9). Catalysed by UTP--glucose-1-phosphate uridylyltransferase: galU (I3V23_09210).
UDP-glucose => UDP-glucuronate. UDP-glucose + H2O + 2 NAD+ <=> UDP-glucuronate + 2 NADH + 2 H+ (R00286, EC 1.1.1.22). Catalysed by UDPglucose 6-dehydrogenase: I3V23_08455.
3-Methyl-2-oxobutanoic acid => 2-Dehydropantoate. 5,10-Methylenetetrahydrofolate + 3-Methyl-2-oxobutanoic acid + H2O <=> Tetrahydrofolate + 2-Dehydropantoate (R01226, EC 2.1.2.11). Catalysed by 3-methyl-2-oxobutanoate hydroxymethyltransferase: I3V23_00675.
Thiamine => Thiamin diphosphate. ATP + Thiamine <=> AMP + Thiamin diphosphate (R00619, EC 2.7.6.2). Catalysed by thiamine pyrophosphokinase: I3V23_12050.
L-Valine <=> 3-Methyl-2-oxobutanoic acid. L-Valine + 2-Oxoglutarate <=> 3-Methyl-2-oxobutanoic acid + L-Glutamate (R01214, EC 2.6.1.42). Catalysed by branched-chain amino acid aminotransferase: I3V23_08615, I3V23_10185, I3V23_11275.
3-Aminopropanal => beta-Alanine. 3-Aminopropanal + NAD+ + H2O <=> beta-Alanine + NADH + H+ (R00904, EC 1.2.1.3). Catalysed by aldehyde dehydrogenase (NAD+): I3V23_06945.
Phylloquinone => Phylloquinol. Phylloquinone + NADH + H+ <=> Phylloquinol + NAD+ (R03816, EC 1.6.5.2). Catalysed by NAD(P)H dehydrogenase (quinone): I3V23_12650.
Heme => Heme O. Heme + H2O + trans,trans-Farnesyl diphosphate <=> Heme O + Diphosphate (R07411, EC 2.5.1.141). Catalysed by heme o synthase: I3V23_00475.
Heme O => Heme A. Heme O + H2O + 2 Acceptor <=> Heme A + 2 Reduced acceptor (R07412, EC 1.17.99.9). Catalysed by heme a synthase: I3V23_03290.
GTP => 7,8-Dihydroneopterin 3'-triphosphate. GTP + H2O <=> 7,8-Dihydroneopterin 3'-triphosphate + Formate (R00424, EC 3.5.4.16). Catalysed by GTP cyclohydrolase IB: I3V23_04545.
4-Methyl-5-(2-phosphooxyethyl)thiazole + 4-Amino-5-hydroxymethyl-2-methylpyrimidine diphosphate => Thiamin monophosphate. 4-Amino-5-hydroxymethyl-2-methylpyrimidine diphosphate + 4-Methyl-5-(2-phosphooxyethyl)thiazole <=> Diphosphate + Thiamin monophosphate (R03223, EC 2.5.1.3). Catalysed by thiamine-phosphate pyrophosphorylase: I3V23_03300.
Menaquinone => Menaquinol. Menaquinone + H+ + NADH <=> Menaquinol + NAD+ (R02964, EC 1.6.5.2). Catalysed by NAD(P)H dehydrogenase (quinone): I3V23_12650.
NAD+ => NADP+. ATP + NAD+ <=> ADP + NADP+ (R00104, EC 2.7.1.23). Catalysed by NAD+ kinase: I3V23_12240.
Dihydrofolate <=> Folate. Dihydrofolate + NAD+ <=> Folate + NADH + H+ (R02235, EC 1.5.1.3). Catalysed by dihydrofolate reductase: I3V23_05670.
Folate => Tetrahydrofolate. Tetrahydrofolate + 2 NAD+ <=> Folate + 2 NADH + 2 H+ (R00937, EC 1.5.1.3). Catalysed by dihydrofolate reductase: I3V23_05670.
Tetrahydrofolate <=> THF-L-glutamate. ATP + Tetrahydrofolate + L-Glutamate <=> ADP + Orthophosphate + THF-L-glutamate (R00942, EC 6.3.2.17). Catalysed by dihydrofolate synthase / folylpolyglutamate synthase: I3V23_09635.
Folate => Tetrahydrofolate. Tetrahydrofolate + 2 NADP+ <=> Folate + 2 NADPH + 2 H+ (R00940, EC 1.5.1.3). Catalysed by dihydrofolate reductase: I3V23_05670.
Dihydrofolate <=> Folate. Dihydrofolate + NADP+ <=> Folate + NADPH + H+ (R02236, EC 1.5.1.3). Catalysed by dihydrofolate reductase: I3V23_05670.
UDP-glucuronate <=> UDP-D-galacturonate (R01385, EC 5.1.3.6). Catalysed by UDP-glucuronate 4-epimerase: I3V23_08450.
Enzyme N6-(dihydrolipoyl)lysine <=> Enzyme N6-(lipoyl)lysine. Enzyme N6-(dihydrolipoyl)lysine + NAD+ <=> Enzyme N6-(lipoyl)lysine + NADH + H+ (R07618, EC 1.8.1.4). Catalysed by dihydrolipoyl dehydrogenase: lpdA (I3V23_01240), lpdA (I3V23_11040).
L-Methionine => S-Adenosyl-L-methionine. Orthophosphate + Diphosphate + S-Adenosyl-L-methionine <=> ATP + L-Methionine + H2O (R00177, EC 2.5.1.6). Catalysed by S-adenosylmethionine synthetase: I3V23_10840.
Nicotinamide => Nicotinate. Nicotinamide + H2O <=> Nicotinate + Ammonia (R01268, EC 3.5.1.19). Catalysed by nicotinamidase/pyrazinamidase: pncA (I3V23_07470).
Nicotinate => Nicotinate D-ribonucleotide. Nicotinate D-ribonucleotide + Diphosphate + ADP + Orthophosphate <=> Nicotinate + 5-Phospho-alpha-D-ribose 1-diphosphate + ATP + H2O + H+ (R01724, EC 6.3.4.21). Catalysed by nicotinate phosphoribosyltransferase: pncB (I3V23_07460).
Cob(I)alamin => Cobamide coenzyme. ATP + Cob(I)alamin <=> Triphosphate + Cobamide coenzyme (R01492, EC 2.5.1.17). Catalysed by cob(I)alamin adenosyltransferase: I3V23_10390; cob(I)alamin adenosyltransferase: cobO.
L-Cysteine => [Enzyme]-S-sulfanylcysteine. [Enzyme]-cysteine + L-Cysteine <=> [Enzyme]-S-sulfanylcysteine + L-Alanine (R07460, EC 2.8.1.7). Catalysed by cysteine desulfurase: I3V23_01610.
7,8-Dihydrobiopterin => Tetrahydrobiopterin. Tetrahydrobiopterin + NADP+ <=> 7,8-Dihydrobiopterin + NADPH + H+ (R11765, EC 1.5.1.3). Catalysed by dihydrofolate reductase: I3V23_05670.
THF-polyglutamate <=> THF-polyglutamate. ATP + THF-polyglutamate(n) + L-Glutamate <=> ADP + Orthophosphate + THF-polyglutamate(n+1) (R04241, EC 6.3.2.17). Catalysed by dihydrofolate synthase / folylpolyglutamate synthase: I3V23_09635.

Other genes on the map:
folK (I3V23_10255): 2-amino-4-hydroxy-6-hydroxymethyldihydropteridine diphosphokinase [K00950; EC 2.7.6.3]

The pathway described above: Biosynthesis of cofactors - Rhodobacterales bacterium HKCCA1288
KEGG pathway rbx01240
Class: Pathway map

Modules complete in this genome:
Adenine ribonucleotide biosynthesis, IMP => ADP,ATP (M00049)
Pyrimidine ribonucleotide biosynthesis, UMP => UDP/UTP,CDP/CTP (M00052)
C1-unit interconversion, prokaryotes (M00140)
Glutathione biosynthesis, glutamate => glutathione (M00118)
Coenzyme A biosynthesis, pantothenate => CoA (M00120)
Lipoic acid biosynthesis, plants and bacteria, octanoyl-ACP => dihydrolipoyl-E2/H (M00881)
Molybdenum cofactor biosynthesis, GTP => molybdenum cofactor (M00880)
